Cardiolipin Biosynthesis CL(18:1(11Z)/18:2(9Z,12Z)/18:2(9Z,12Z)/22:5(4Z,7Z,10Z,13Z,16Z)) (SMP0078892, PW079908)

Organism: Bos taurus
Category: Metabolic

Summary
Cardiolipin (CL) is an important component of the inner mitochondrial membrane where it constitutes about 20% of the total lipid composition. It is essential for the optimal function of numerous enzymes that are involved in mitochondrial energy metabolism. (Wikipedia) Cardiolipin biosynthesis occurs mainly in the mitochondria, but there also exists an alternative synthesis route for CDP-diacylglycerol that takes place in the endoplasmic reticulum. This second route may supplement this pathway. All membrane-localized enzymes are coloured dark green in the image. First, dihydroxyacetone phosphate (or glycerone phosphate) from glycolysis is used by the cytosolic enzyme glycerol-3-phosphate dehydrogenase [NAD(+)] to synthesize sn-glycerol 3-phosphate. Second, the mitochondrial outer membrane enzyme glycerol-3-phosphate acyltransferase esterifies an acyl-group to the sn-1 position of sn-glycerol 3-phosphate to form 1-acyl-sn-glycerol 3-phosphate (lysophosphatidic acid or LPA). Third, the enzyme 1-acyl-sn-glycerol-3-phosphate acyltransferase converts LPA into phosphatidic acid (PA or 1,2-diacyl-sn-glycerol 3-phosphate) by esterifying an acyl-group to the sn-2 position of the glycerol backbone. PA is then transferred to the inner mitochondrial membrane to continue cardiolipin synthesis. Fourth, magnesium-dependent phosphatidate cytidylyltransferase catalyzes the conversion of PA into CDP-diacylglycerol. Fifth, CDP-diacylglycerol--glycerol-3-phosphate 3-phosphatidyltransferase synthesizes phosphatidylglycerophosphate (PGP). Sixth, phosphatidylglycerophosphatase and protein-tyrosine phosphatase dephosphorylates PGP to form phosphatidylglycerol (PG). Last, cardiolipin synthase catalyzes the synthesis of cardiolipin by transferring a phosphatidyl group from a second CDP-diacylglycerol to PG. It requires a divalent metal cation cofactor.

Steps
1. NADH + Dihydroxyacetone phosphate + Hydrogen Ion => NAD + Glycerol 3-phosphate; catalysed by Glycerol-3-phosphate dehydrogenase [NAD(+)], cytoplasmic (GPD1)
2. Glycerol 3-phosphate + cis-Vaccenoyl-CoA => Coenzyme A + LPA(18:1(11Z)/0:0); catalysed by Dihydroxyacetone phosphate acyltransferase (GNPAT)
3. Linoleoyl-CoA + LPA(18:1(11Z)/0:0) => Coenzyme A + PA(18:1(11Z)/18:2(9Z,12Z)); catalysed by 1-acyl-sn-glycerol-3-phosphate acyltransferase delta (AGPAT4)
4. Transport: PA(18:1(11Z)/18:2(9Z,12Z)) [Mitochondrial Outer Membrane] => PA(18:1(11Z)/18:2(9Z,12Z)) [Mitochondrial Inner Membrane]
5. PA(18:1(11Z)/18:2(9Z,12Z)) + Cytidine triphosphate => CDP-DG(18:1(11Z)/18:2(9Z,12Z)) + Pyrophosphate; catalysed by Phosphatidate cytidylyltransferase 2 (CDS2); EC 2.7.7.41
6. CDP-DG(18:1(11Z)/18:2(9Z,12Z)) + Glycerol 3-phosphate => Cytidine monophosphate + PGP(18:1(11Z)/18:2(9Z,12Z)); catalysed by CDP-diacylglycerol--glycerol-3-phosphate 3-phosphatidyltransferase, mitochondrial (PGS1); EC 2.7.8.5
7. PGP(18:1(11Z)/18:2(9Z,12Z)) + Water => PG(18:1(11Z)/18:2(9Z,12Z)) + Phosphate; catalysed by Protein tyrosine phosphatase, mitochondrial 1 (PTPMT1)
8. CDP-DG(18:2(9Z,12Z)/22:5(4Z,7Z,10Z,13Z,16Z)) + PG(18:1(11Z)/18:2(9Z,12Z)) => Cytidine monophosphate + CL(18:1(11Z)/18:2(9Z,12Z)/18:2(9Z,12Z)/22:5(4Z,7Z,10Z,13Z,16Z)); catalysed by CRLS1 protein (CRLS1)

Linked pathways
Glycolysis via Dihydroxyacetone phosphate

Proteins
Glycerol-3-phosphate dehydrogenase [NAD(+)], cytoplasmic (GPD1, Q5EA88); Phosphatidate cytidylyltransferase 2 (CDS2, A0JNC1); Dihydroxyacetone phosphate acyltransferase (GNPAT, A4IF87); CDP-diacylglycerol--glycerol-3-phosphate 3-phosphatidyltransferase, mitochondrial (PGS1, Q2KJ28); CRLS1 protein (CRLS1, A5PJS7); Protein tyrosine phosphatase, mitochondrial 1 (PTPMT1, Q2NKZ7); 1-acyl-sn-glycerol-3-phosphate acyltransferase delta (AGPAT4, Q5E9R2)

Metabolites
CDP-DG(18:1(11Z)/18:2(9Z,12Z)); CDP-DG(18:2(9Z,12Z)/22:5(4Z,7Z,10Z,13Z,16Z)); CL(18:1(11Z)/18:2(9Z,12Z)/18:2(9Z,12Z)/22:5(4Z,7Z,10Z,13Z,16Z)); Coenzyme A; Cytidine monophosphate; Cytidine triphosphate; Dihydroxyacetone phosphate; Glycerol 3-phosphate; Hydrogen Ion; LPA(18:1(11Z)/0:0); Linoleoyl-CoA; NAD; NADH; PA(18:1(11Z)/18:2(9Z,12Z)); PG(18:1(11Z)/18:2(9Z,12Z)); PGP(18:1(11Z)/18:2(9Z,12Z)); Phosphate; Pyrophosphate; Water; cis-Vaccenoyl-CoA